One subsystem of 426430.24 (emmamglass/PATHGENN), a genome-scale metabolic model of Staphylococcus aureus subsp. aureus str. Newman: 10 reactions and 17 genes.
The model file names no subsystems; reactions are grouped by the subsystem or pathway that their identifiers have in BiGG, VMH, KEGG or MetaCyc, so a group may be only a fragment of its pathway.
Identifiers like wei:EQG49_11605 are KEGG genes, often of other species, which seem to stand in for this genome's matching genes.

reaction | equation | compartment | EC | gene rule | PMID
Acetyl-CoA:L-2,3,4,5-tetrahydrodipicolinate N2-acetyltransferase | tetrahydrodipicolinate + H2O + Acetyl-CoA <-> L-2-Acetamido-6-oxopimelate + CoA | cytosol | 2.3.1.89 | wei:EQG49_11605 or sae:NWMN_1308 | -
Acetyl-L,L-diaminopimelate aminotransferase | N-acetyl-LL-2,6-diaminopimelate + 2-Oxoglutarate <-> L-Glutamate + L-2-Acetamido-6-oxopimelate | cytosol | 2.6.1.- | sac:SACOL1058 | -
2-Aminoadipic Aminotransferase | L-2-Aminoadipate + 2-Oxoglutarate <-> 2-Oxoadipate + L-Glutamate | cytosol | 2.6.1.39 | cad:Curi_c14420 or cfm:BJL90_18620 or cazo:G3A45_01270 | -
DAP-decarboxylase | meso-2,6-Diaminopimelate + H+ -> CO2 + L-Lysine | cytosol | 4.1.1.20 | kor:AWR26_22145 or sae:NWMN_1311 | -
N6-Acetyl-LL-2,6-diaminoheptanedioate amidohydrolase | N-acetyl-LL-2,6-diaminopimelate + H2O <-> LL-2,6-Diaminopimelate + Acetate | cytosol | 3.5.1.47 | roc:HF520_15070 | -
N-Succinyl-LL-2,6-diaminoheptanedioate amidohydrolase | N-Succinyl-L-2,6-diaminopimelate + H2O <-> Succinate + LL-2,6-Diaminopimelate | cytosol | 3.5.1.18 | sau:SA1572 or sao:SAOUHSC_02244 or lpak:GDS87_09875 | -
(S)-2,3,4,5-tetrahydropyridine-2,6-dicarboxylate:NAD(P)+ oxidoreductase | NAD + tetrahydrodipicolinate <-> Dihydrodipicolinate + NADH + H+ | cytosol | 1.3.1.26 | sac:SACOL1431 | -
(S)-2,3,4,5-tetrahydropyridine-2,6-dicarboxylate:NAD(P)+ oxidoreductase | NADP + tetrahydrodipicolinate <-> NADPH + H+ + Dihydrodipicolinate | cytosol | 1.3.1.26 | sac:SACOL1431 | -
Udp-N-Acetylmuramoyl-L-Alanyl-D-Glutamate:(L)-Meso-2,6-Diaminoheptanedioate Gamma-Ligase (Adp-Forming) | ATP + meso-2,6-Diaminopimelate + UDP-N-acetylmuramoyl-L-alanyl-D-glutamate -> UDP-N-acetylmuramoyl-L-alanyl-D-gamma-glutamyl-meso-2-6-diaminopimelate + ADP + Phosphate + H+ | cytosol | 6.3.2.13 | - | -
UDP-N-acetylmuramoyl-L-alanyl-D-glutamyl-meso-2,6-diaminopimeloyl-D-alanyl-D-alanine synthetase | Ala-Ala + UDP-N-acetylmuramoyl-L-alanyl-D-gamma-glutamyl-meso-2-6-diaminopimelate + ATP <-> UDP-N-acetylmuramoyl-L-alanyl-D-glutamyl-6-carboxy-L-lysyl-D-alanyl- D-alanine + ADP + Phosphate + H+ | cytosol | 6.3.2.10, 6.3.2.15 | hmo:HM1_1592 or slac:SKTS_14590 or sac:SACOL2073 or halk:CUU95_12670 | -

Subsystem: Lysine biosynthesis